A KEGG organism pathway
Organism: Prochlorococcus sp. MIT 0801 (Prokaryotes > Bacteria > Cyanobacteriota > Prochlorococcus)
Projected from a reference pathway through KEGG orthologs, so not all of it need apply to this organism.

[Reaction sequence 1]
Step 1: L-Aspartate => 4-Phospho-L-aspartate. ATP + L-Aspartate <=> ADP + 4-Phospho-L-aspartate (R00480, EC 2.7.2.4). Catalysed by aspartate kinase: EW15_2202.
Step 2: 4-Phospho-L-aspartate => L-Aspartate 4-semialdehyde. L-Aspartate 4-semialdehyde + Orthophosphate + NADP+ <=> 4-Phospho-L-aspartate + NADPH + H+ (R02291, EC 1.2.1.11). Catalysed by aspartate-semialdehyde dehydrogenase: EW15_2208.
Step 3: L-Aspartate 4-semialdehyde <=> L-Homoserine. L-Homoserine + NAD+ <=> L-Aspartate 4-semialdehyde + NADH + H+ (R01773, EC 1.1.1.3). Catalysed by homoserine dehydrogenase: EW15_1598. Alternatively: L-Homoserine + NADP+ <=> L-Aspartate 4-semialdehyde + NADPH + H+ (R01775, EC 1.1.1.3). Catalysed by homoserine dehydrogenase: EW15_1598.
Step 4: L-Homoserine => O-Phospho-L-homoserine. ATP + L-Homoserine <=> ADP + O-Phospho-L-homoserine (R01771, EC 2.7.1.39). Catalysed by homoserine kinase: EW15_0692.
Step 5: O-Phospho-L-homoserine => L-Threonine. O-Phospho-L-homoserine + H2O <=> L-Threonine + Orthophosphate (R01466, EC 4.2.3.1). Catalysed by threonine synthase: EW15_2287.

[Reaction sequence 2]
Step 1: Glycine + Lipoylprotein <=> [Protein]-S8-aminomethyldihydrolipoyllysine + CO2 (R03425, EC 1.4.4.2). Catalysed by glycine cleavage system P protein (glycine dehydrogenase): EW15_2223.
Step 2: [Protein]-S8-aminomethyldihydrolipoyllysine + Tetrahydrofolate <=> Dihydrolipoylprotein + 5,10-Methylenetetrahydrofolate + Ammonia (R04125, EC 2.1.2.10). Catalysed by glycine cleavage system T protein (aminomethyltransferase): EW15_2246.
Step 3: Dihydrolipoylprotein => Lipoylprotein. Dihydrolipoylprotein + NAD+ <=> Lipoylprotein + NADH + H+ (R03815, EC 1.8.1.4). Catalysed by dihydrolipoyl dehydrogenase: EW15_1775.
Step 4: From the substrate of step 2: Glycine + Tetrahydrofolate => Ammonia + 5,10-Methylenetetrahydrofolate. Glycine + Tetrahydrofolate + NAD+ <=> 5,10-Methylenetetrahydrofolate + Ammonia + CO2 + NADH + H+ (R01221, EC 1.4.1.27). Catalysed by glycine cleavage system P protein (glycine dehydrogenase): EW15_2223; dihydrolipoyl dehydrogenase: EW15_1775; glycine cleavage system T protein (aminomethyltransferase): EW15_2246; glycine cleavage system H protein: EW15_2224.

[Further reactions]
  Glycine <=> L-Serine. 5,10-Methylenetetrahydrofolate + Glycine + H2O <=> Tetrahydrofolate + L-Serine (R00945, EC 2.1.2.1). Catalysed by glycine hydroxymethyltransferase: EW15_0351.
  L-Serine => Pyruvate. L-Serine <=> Pyruvate + Ammonia (R00220, EC 4.3.1.19). Catalysed by threonine dehydratase: EW15_0987.
  3-Phospho-D-glycerate <=> 3-Phosphonooxypyruvate. 3-Phospho-D-glycerate + NAD+ <=> 3-Phosphonooxypyruvate + NADH + H+ (R01513, EC 1.1.1.95). Catalysed by D-3-phosphoglycerate dehydrogenase / 2-oxoglutarate reductase: EW15_1839.
  L-Cystathionine <=> L-Cysteine. L-Cystathionine + H2O <=> L-Cysteine + Ammonia + 2-Oxobutanoate (R01001, EC 4.4.1.1). Catalysed by cystathionine gamma-lyase: EW15_0474.
  L-2,4-Diaminobutanoate => 1,3-Diaminopropane. L-2,4-Diaminobutanoate <=> 1,3-Diaminopropane + CO2 (R07650, EC 4.1.1.86). Catalysed by L-2,4-diaminobutyrate decarboxylase: EW15_0826.
  Glycine <=> Glyoxylate. Glycine + 2-Oxoglutarate <=> Glyoxylate + L-Glutamate (R00372, EC 2.6.1.44). Catalysed by alanine-glyoxylate transaminase / serine-glyoxylate transaminase / serine-pyruvate transaminase: EW15_0824.
  L-Threonine => 2-Oxobutanoate. L-Threonine <=> 2-Oxobutanoate + Ammonia (R00996, EC 4.3.1.19). Catalysed by threonine dehydratase: EW15_0987.
  L-Serine <=> Hydroxypyruvate. L-Serine + Pyruvate <=> Hydroxypyruvate + L-Alanine (R00585, EC 2.6.1.51). Catalysed by alanine-glyoxylate transaminase / serine-glyoxylate transaminase / serine-pyruvate transaminase: EW15_0824.
  L-Serine <=> Glycine. L-Serine + Glyoxylate <=> Hydroxypyruvate + Glycine (R00588, EC 2.6.1.45). Catalysed by alanine-glyoxylate transaminase / serine-glyoxylate transaminase / serine-pyruvate transaminase: EW15_0824.
  L-Serine => L-Tryptophan. L-Serine + Indoleglycerol phosphate <=> L-Tryptophan + D-Glyceraldehyde 3-phosphate + H2O (R02722, EC 4.2.1.20). Catalysed by tryptophan synthase alpha chain: EW15_0669; tryptophan synthase beta chain: EW15_0252.
  D-Glycerate => 3-Phospho-D-glycerate. ATP + D-Glycerate <=> ADP + 3-Phospho-D-glycerate (R01514, EC 2.7.1.31). Catalysed by D-glycerate 3-kinase: EW15_0933.
  2-Phospho-D-glycerate <=> 3-Phospho-D-glycerate (R01518, EC 5.4.2.12). Catalysed by 2,3-bisphosphoglycerate-independent phosphoglycerate mutase: EW15_1886.

The pathway described above: Glycine, serine and threonine metabolism - Prochlorococcus sp. MIT 0801
KEGG pathway prm00260
Class: Metabolism > Amino acid metabolism

[Modules complete in this genome]
  Threonine biosynthesis, aspartate => homoserine => threonine (M00018)
  Glycine cleavage system (M00621)
